(lab-llav2C)-(iNF517_v2_cobra).seqplus (SystemsBioinformatics/cbmpy-metadraft-templates): Biomass and maintenance functions
Organism: an organism or community that the file does not name
3 reactions.

- ATP + H2O => ADP + H+ + Phosphate in the cytoplasm. ATP maintenance requirement (EC 3.6.1.15, 3.6.1.3, 3.6.1.5), no gene assigned.
- 0.119 Peptidoglycan + 1e-05 Thiamine diphosphate + 0.0002 Undecaprenyl diphosphate + 0.0002 Coenzyme A + 1e-05 5,6,7,8-Tetrahydrofolate + H2O + 0.00329 RNA biosynthesis lactis + 6.1e-05 Phospatidylglycerol Lactis specific + 9.6e-05 Diglucosyl 1 2 diacylglycerol + 0.002 Nicotinamide adenine dinucleotide + 0.000138 Cardiolipin lactis specific + 1.3e-05 Monoglucosyl 1 2 diacylglycerol + 0.00074 DNA composition lactis specific + 0.004201 Protein for biomass lactis specific v3 + 0.0064 Polysaccharide units Lactis specific + 1.3e-05 1 lysyl phosphatidyl glycerol lactis specific + 0.00015 Lipoteichoic acid n16 with 0 38 ala and 062 gal => in the cytoplasm. Biomass equation LLA specific, no gene assigned. Closed in the default model.
- 0.119 Peptidoglycan + 1e-05 Thiamine diphosphate + 0.0002 Undecaprenyl diphosphate + 0.0002 Coenzyme A + 1e-05 5,6,7,8-Tetrahydrofolate + 39.4 H2O + 0.00329 RNA biosynthesis lactis + 6.1e-05 Phospatidylglycerol Lactis specific + 1.3e-05 1 lysyl phosphatidyl glycerol lactis specific + 9.6e-05 Diglucosyl 1 2 diacylglycerol + 0.002 Nicotinamide adenine dinucleotide + 0.000138 Cardiolipin lactis specific + 1.3e-05 Monoglucosyl 1 2 diacylglycerol + 0.00074 DNA composition lactis specific + 0.004201 Protein for biomass lactis specific v3 + 0.0064 Polysaccharide units Lactis specific + 39.4 ATP + 0.00015 Lipoteichoic acid n16 with 0 38 ala and 062 gal => 39.4 ADP + 39.4 Phosphate + 39.4 H+ in the cytoplasm. Biomass equation LLA specific, no gene assigned.